rsol (cdanielmachado/carveme): Exchange and demand reactions
Organism: an organism or community that the file does not name
190 reactions.

Boundary reactions, extracellular space, both ways: D-Glucose; H2O; 1,4-alpha-D-glucan; 2',3'-Cyclic AMP; 2',3'-Cyclic CMP; 2',3'-Cyclic GMP; 2',3'-Cyclic UMP; H+; 2-Phosphoglycolate; 3,4-Dihydroxybenzoate; 3,4-Dihydroxy-trans-cinnamate; L-Leucine; 3 Hydroxyphenylacetic acid; 3-Methylbutanoic acid; 3-Oxoadipate; 4-Hydroxy-benzyl alcohol; 4-Hydroxybenzoate; L-Alanine; Chloride; L-Arabinose; Acetaldehyde; N-Acetyl-D-glucosamine; Acetate; Choline; N-Acetyl-D-mannosamine; N-Acetylneuraminate; Phosphate; O-Acetyl-L-serine; R Acetoin; Ammonium; Adenine; 2-Oxoglutarate; L-Malate; D-Alanyl-D-alanine; L-Asparagine; D-Alanine; L-Glutamine; L-Threonine; L-Arginine; Cys-Gly; Maltose; Maltotriose; D Arabinose; Fe3+; L-Lysine; Ornithine; L-Aspartate; L-Phenylalanine; Arsenite; Arsenate; Potassium; L-Proline; Cellobiose; Methanol; Butanesulfonate; Butyrate (n-C4:0); Benzaldehyde; Benzoate; Calcium; 1,5-Diaminopentane; Choline sulfate; Citrate; Magnesium; Mn2+; Co2+; Zinc; Succinate; Formate; Cold adapted KDO(2)-lipid (A); Oxalate; CO2; Carbon monoxide; L-Carnitine; Cu2+; Cu+; O2; L-Cystathionine; L-Glutamate; Cytidine; Diacetyl; Decanoate (n-C10:0); D-Lactate; Dimethyl sulfide; Dimethyl sulfoxide; Deoxyribose; D-Galacturonate; Ethanesulfonate; Ethanol; H2; Fe2+; Fe(III)dicitrate; Enterochelin; Fe-enterobactin; Ferulate; D-Fructose; Fumarate; Sn-Glycero-3-phosphocholine; Sn-Glycero-3-phospho-1-inositol; Glycerophosphoserine; D-Galactose; D-Galactonate; D Galactarate; D-Galactarate; Galactitol; D-Glucosamine; D-Glucarate; D-Glucuronate; Glycerol 3-phosphate; D-Glyceraldehyde; Glycine betaine; Glycerol 2-phosphate; (R)-Glycerate; Glycolate; Glycerol; 4-Amino-4-deoxy-L-arabinose modified core oligosaccharide lipid A (G. metallireducens, variant 1); Guanine; Hydrogen sulfide; 3-hydroxycinnamic acid; Protoheme; Hexanesulfonate; L-Histidine; 4-Hydroxyphenylacetate; 3-(3-hydroxy-phenyl)propionate; Hypoxanthine; Hexanoate (n-C6:0); Taurine; Indole 3 acetaldehyde; L-Idonate; L-Isoleucine; Myo-Inositol; Isethionic acid; KDO(2)-lipid IV(A); Lactose; L-Cysteate; KDO(2)-lipid (A); L-Lactate; D-Malate; Maltoheptaose; Maltohexaose; Maltopentaose; Maltotetraose; D-Mannose; Melibiose; L-Methionine; Molybdate; Methanesulfonate; Nitrite; Nitrate; Nitric oxide; Uridine.
Boundary reactions, extracellular space, both ways: Oxaloacetate; Undecaprenyl diphosphate galactose-rhamnose-mannose-abequose-acetyl; Octanoate (n-C8:0); Orotate; Phenylacetic acid; Propionate (n-C3:0); L-Prolinylglycine; Putrescine; P-methyltoluene; Pyridoxine; Pyruvate; Sulfate; Urate; L-Tryptophan; L-Valine; Raffinose; Spermidine; Urea; D-Ribose; Salmochelin-S4-Fe-III; Salmochelin-S4; Shikimate; Sulfite; Sulfur; Sucrose; Sulfoacetate; Trans 4 Hydroxycinnamate; L-tartrate; Toluene; Trehalose; Thiosulfate; Xanthine; D-Xylose.
Boundary reactions, cytosol, leaves the system: 2-Octaprenyl-6-hydroxyphenol; 4-Hydroxy-benzyl alcohol; 5'-deoxyribose; Bis-molybdopterin guanine dinucleotide; Heme O; Lipoate (protein bound); Siroheme.